A KEGG organism pathway
Organism: Staphylococcus aureus subsp. aureus MSSA476 (MSSA) (Prokaryotes > Bacteria > Bacilli > Staphylococcus)
Derived from the reference map by orthology, which does not show that the pathway is active here.

[Interactions and regulation (reference wiring, genes placed by orthology)]
Key: -> activation, -| inhibition, => induced expression, =| repressed expression, --- binding, -+- dissociation, ..> indirect effect, -/- lost interaction, ... state change.
Orthophosphate is linked to SAS1620 [phoR] (relation type not given)
SAS1620 [phoR] -> SAS1621 [phoB1] (phosphorylation)
SAS1621 [phoB1] => SAS2513 [ALP]
Potassium cation -> SAS1983 [kdpD]
SAS1983 [kdpD] -> SAS1984 [kdpE] (phosphorylation)
SAS1984 [kdpE] => SAS1982 [kdpA]; SAS1981 [kdpB]; SAS1980 [kdpC]
SAS1261 [desK] -> SAS1262 [desR] (phosphorylation)
SAS1807 [vraS] -> SAS1806 [vraR] (phosphorylation)
Oxygen is linked to SAS1431 [resE] (relation type not given)
SAS1431 [resE] -> SAS1432 [resD] (phosphorylation)
SAS1432 [resD] => SAS1050 [COX15]
SAS0019 [vicK] -> SAS0018 [vicR] (phosphorylation)
Oxygen is linked to SAS2283 [nreB] (relation type not given)
SAS2283 [nreB] -> SAS2282 [nreC] (phosphorylation)
SAS2282 [nreC] => SAS2278 [narT]; SAS2284 [nreA]; SAS2283 [nreB]; SAS2282 [nreC]; SAS2288 [narG]; SAS2287 [narH]; SAS2286 [narJ]; SAS2285 [narI]
Bacitracin is linked to the complex of SAS2508 [braE] + SAS2509 [braD] (relation type not given)
SAS0670 [saeS] -> SAS0671 [saeR] (phosphorylation)
Colistin sulfate/Polymyxin B is linked to the complex of SAS0626 [vraF] + SAS0627 [vraG] (relation type not given)
SAS1357 [arlS] -> SAS1358 [arlR] (phosphorylation)
SAS0237 [lytS] -> SAS0238 [lytT] (phosphorylation)
SAS0238 [lytT] => SAS0239 [lrgA]; SAS0240 [lrgB]
SAS1942 [agrD] is linked to SAS1943 [agrC] via AIP-1/AIP-2/AIP-3
SAS1943 [agrC] -> SAS1944 [agrA] (phosphorylation)
D-Glucose 6-phosphate is linked to the complex of SAS0200 [hptA] + SAS0199 [hptS] (relation type not given)
SAS0199 [hptS] -> SAS0198 [hptR] (phosphorylation)
SAS0198 [hptR] => SAS0197 [uhpT]
SAS2508 [braE] -> SAS2510 [braS]
SAS2510 [braS] -> SAS2511 [braR] (phosphorylation)
SAS2511 [braR] => SAS2509 [braD]; SAS2508 [braE]; SAS2585 [bceA]; SAS2586 [bceB]
SAS0627 [vraG] -> SAS0625 [graS]
SAS0625 [graS] -> SAS0624 [graR] (phosphorylation)
SAS0624 [graR] => SAS1300 [mprF]; SAS0626 [vraF]; SAS0627 [vraG]; SAS0802 [dltA]; SAS0803 [dltB]; SAS0804 [dltC]; SAS0805 [dltD]

[Genes]
SAS1620: alkaline phosphatase synthesis sensor protein [K07636; EC 2.7.13.3]
SAS1621: alkaline phosphatase synthesis transcriptional regulatory protein [K07658]
SAS2513: alkaline phosphatase III precursor [K01077; EC 3.1.3.1]
SAS1330: phosphate-binding lipoprotein [K02040]
SAS1654: putative protease [K04771; EC 3.4.21.107]
SAS1983: sensor kinase protein [K07646; EC 2.7.13.3]
SAS1984: response regulator protein [K07667]
SAS1982: putative potassium-transporting ATPase a chain [K01546]
SAS1981: putative potassium-transporting ATPase B chain [K01547; EC 7.2.2.6]
SAS1980: putative potassium-transporting ATPase C chain [K01548]
SAS1431: sensor kinase protein [K07651; EC 2.7.13.3]
SAS1432: response regulator protein [K07775]
SAS1050: putative heme A synthase [K02259; EC 1.17.99.9]
SAS0019: sensor kinase protein [K07652; EC 2.7.13.3]
SAS0018: response regulator protein [K07668]
SAS0001: chromosomal replication initiator protein DnaA [K02313]
SAS0670: histidine kinase protein [K10681; EC 2.7.13.3]
SAS0671: response regulator protein [K10682]
SAS2585: ABC transporter ATP-binding protein [K11631]
SAS2586: ABC transporter permease protein [K11632]
SAS2508: putative membrane protein [K19084]
SAS2509: ABC transporter ATP-binding protein [K19083]
SAS2510: sensor kinase protein [K19081; EC 2.7.13.3]
SAS2511: response regulator protein [K19082]
SAS0627: putative ABC transporter permease [K19080]
SAS0626: putative ABC transporter protein [K19079]
SAS0625: putative sensor histidine kinase protein [K19077; EC 2.7.13.3]
SAS0624: putative response regulator protein [K19078]
SAS0802: D-alanine-D-alanyl carrier protein ligase [K03367; EC 6.1.1.13]
SAS0803: putative activated D-alanine transport protein [K03739]
SAS0804: D-alanyl carrier protein [K14188; EC 6.1.1.13]
SAS0805: putative lipoteichoic acid biosynthesis protein [K03740]
SAS1300: putative membrane protein [K14205; EC 2.3.2.3]
SAS1357: sensor kinase protein [K18940; EC 2.7.13.3]
SAS1358: response regulator protein [K18941]
SAS1746: lantibiotic precursor [K20482]
SAS1747a: lantibiotic precursor [K20482]
SAS1745: putative lantibiotic biosynthesis protein [K20483; EC 3.13.2.4]
SAS1744: putative lantibiotic biosynthesis protein [K20484; EC 3.13.2.4]
SAS1742: putative lantibiotic leader peptide processing serine protease [K20486; EC 3.4.21.-]
SAS1741: putative lantibiotic transport ATP-binding protein [K20490]
SAS1740: putative lantibiotic ABC transporter protein [K20491]
SAS1739: putative lantibiotic ABC transporter protein [K20494]
SAS0823: conserved hypothetical protein [K06347]
SAS1629: NAD-dependent malic enzyme [K00027; EC 1.1.1.38]
SAS0237: autolysin sensor kinase protein [K07704; EC 2.7.13.3]
SAS0238: autolysin response regulator protein [K07705]
SAS0239: holin-like protein [K05338]
SAS0240: holin-like protein [K05339]
SAS1941: putative autoinducer processing protein [K07813]
SAS1942: autoinducer peptide precursor [K07800]
SAS1943: autoinducer sensor protein [K07706; EC 2.7.13.3]
SAS1944: autoinducer sensor protein response regulator protein [K07707]
SAS2288: nitrate reductase alpha chain [K00370; EC 1.7.5.1, 1.7.99.-]
SAS2287: nitrate reductase beta chain [K00371; EC 1.7.5.1, 1.7.99.-]
SAS2285: putative nitrate reductase gamma chain [K00374; EC 1.7.5.1, 1.7.99.-]
SAS2286: respiratory nitrate reductase delta chain [K00373]
SAS0197: putative sugar phosphate transport protein [K07784]
SAS1261: sensor kinase protein [K07778; EC 2.7.13.3]
SAS1262: response regulator [K07693]
SAS1807: histidine kinase sensor [K07681; EC 2.7.13.3]
SAS1806: putative response regulator [K07694]
SAS2283: putative histidine kinase [K07683; EC 2.7.13.3]
SAS2282: putative response regulator [K07696]
SAS2284: hypothetical protein [K10851]
SAS2278: nitrite transport protein [K10850]
SAS1242: glutamine synthetase [K01915; EC 6.3.1.2]
SAS0330: acetyl-CoA acetyltransferase [K00626; EC 2.3.1.9]
SAS0534: putative ketoacyl-CoA thiolase [K00626; EC 2.3.1.9]
SAS0200: putative lipoprotein [K25211]
SAS0199: putative sensor kinase protein [K25212; EC 2.7.13.3]
SAS0198: putative response regulator [K25213]
SAS1021: putative cytochrome ubiquinol oxidase [K00425; EC 7.1.1.7]
SAS1022: putative membrane protein [K00426; EC 7.1.1.7]
SAS1803: low molecular weight phosphotyrosine protein phosphatase [K25307; EC 3.1.3.48]
SAS0139: capsular polysaccharide synthesis enzyme [K01791; EC 5.1.3.14]
SAS2014: UDP-GlcNAc 2-epimerase [K01791; EC 5.1.3.14]
SAS0138: capsular polysaccharide synthesis enzyme [K02472; EC 1.1.1.336]

Name of this pathway: Two-component system - Staphylococcus aureus subsp. aureus MSSA476 (MSSA)
KEGG pathway sas02020
Class: Environmental Information Processing > Signal transduction
